test_functions (tlawrence3/Tasmanian-Devil): Fatty acid elongation
Organism: Saccharomyces cerevisiae S288C
4 reactions and 4 genes.
The model file names no subsystems; reactions are grouped by the subsystem or pathway that their identifiers have in BiGG, VMH, KEGG or MetaCyc, so a group may be only a fragment of its pathway.

1. Fatty acyl CoA synthase  n C80CoA   lumped reaction (R_FAS80COA_L), EC 2.3.1.86
   Acetyl_CoA + 3 Malonyl_CoA -> 3 CO2 + 3 Coenzyme_A + Octanoyl CoA n C80CoA  (cytosol)
   Genes: ACB1 [YGR037C] and ACC1 [YNR016C] and (FAS1 [YKL182W] and FAS2 [YPL231W])

2. Fatty acyl CoA synthase  n C100CoA (R_FAS100COA), EC 2.3.1.86
   Malonyl_CoA + Octanoyl CoA n C80CoA -> CO2 + Coenzyme_A + Decanoyl CoA n C100CoA  (cytosol)
   Genes: ACB1 [YGR037C] and ACC1 [YNR016C] and (FAS1 [YKL182W] and FAS2 [YPL231W])

3. Fatty acyl CoA synthase  n C120CoA (R_FAS120COA), EC 2.3.1.86
   Decanoyl CoA n C100CoA + Malonyl_CoA -> CO2 + Coenzyme_A + Dodecanoyl CoA n C120CoA  (cytosol)
   Genes: ACB1 [YGR037C] and ACC1 [YNR016C] and (FAS1 [YKL182W] and FAS2 [YPL231W])

4. Fatty acyl CoA synthase  n C140CoA (R_FAS140COA), EC 2.3.1.86
   Dodecanoyl CoA n C120CoA + Malonyl_CoA -> CO2 + Coenzyme_A + Tetradecanoyl CoA n C140CoA  (cytosol)
   Genes: ACB1 [YGR037C] and ACC1 [YNR016C] and (FAS1 [YKL182W] and FAS2 [YPL231W])

Genes: ACB1, ACC1, FAS1, FAS2